One subsystem of all_models_refined (auz107/DS_Lab), a genome-scale metabolic model of Pseudomonas aeruginosa: 3 reactions and 3 genes.

reaction | equation | compartment | EC | gene rule | PMID
alanine racemase | L-Alanine <=> D-Alanine | cytosol | 5.1.1.1 | alr [PA4930] | -
alanine racemase (irreversible) | L-Alanine => D-Alanine | cytosol | - | dadX [PA5302] | -
L-alanine transaminase | 2-Oxoglutarate + L-Alanine <=> L-Glutamate + Pyruvate | cytosol | 2.6.1.2 | PA2828 | -

Subsystem: Alanine Biosynthesis